Organism: Saccharomyces cerevisiae
Category: Metabolite Pathway / Metabolic

Description:
The biosynthesis of cardiolipin (CL) begins in the endoplasmic reticulum. Glycerone phosphate interacts with an NADPH resulting in the release of NADP and glycerol 3-phosphate. Glycerol 3-phosphate reacts with glycerol-3-phosphate O-acyltransferase resulting in the release of 1-acyl-sn-glycerol 3-phosphate (lysophosphatidic acid or LysoPA). The resulting compound reacts with an acyl-CoA via lysophosphatidate acyltransferase, resulting in the release of a phosphatidic acid (PA or 1,2-diacyl-sn-glycerol 3-phosphate). Phosphatidic acid is transported to the mitochondrial outer membrane. Once in, it gets transported into the mitochondrial inner membrane. The phosphatidic acid reacts with cytidine triphosphate through a phosphatidate cytidyltransferase resulting in the release of a CDP-diacylglycerol (CDP-DG). The resulting compound reacts with a glycerol 3-phosphate through a CDP-diacylglycerol-glycerol-3-phosphate 3-phosphatidyltransferase resulting in the release of cytidine monophosphate and phosphatidylglycerophosphate (PGP). PGP reacts with phosphatidylglycerophosphatase GEP4 resulting in the release of phosphatidylglycerol (PG). PG reacts with a CDP-DG through a cardiolipin synthase resulting in the release of CL and cytidine monophosphate. Cardiolipin remodelling begins with the removal of an acyl chain to form 1-monolysocardiolipin (1-MLCL) via the lipase Cld1p. This is followed by the enzyme Taz1p transferring an acyl chain from a phospholipid (e.g. phosphatidylcholine) to reform cardiolipin.

Proteins:
Glycerol-3-phosphate O-acyltransferase 2 (GPT2, P36148); Glycerol-3-phosphate O-acyltransferase 1 (SCT1, P32784); acyl-CoA:lyso-phospholipid acyltransferase (ALE1, Q08548); Probable 1-acyl-sn-glycerol-3-phosphate acyltransferase (SLC1, P33333); Lipase 4 (TGL4, P36165); Lysophosphatidic acid:oleoyl-CoA acyltransferase 1 (LOA1, Q06508); Lipase 5 (TGL5, Q12043); CDP-diacylglycerol--glycerol-3-phosphate 3-phosphatidyltransferase (PGS1, P25578); Phosphatidate cytidylyltransferase, mitochondrial (TAM41, P53230); Phosphatidylglycerophosphatase GEP4, mitochondrial (GEP4, P38812); Protein UPS1, mitochondrial (UPS1, Q05776); Mitochondrial distribution and morphology protein 34 (MDM34, P53083); Phosphatidate cytidylyltransferase (CDS1, P38221); Mitochondrial distribution and morphology protein 35 (MDM35, O60200); Maintenance of mitochondrial morphology protein 1 (MMM1, P41800); Mitochondrial distribution and morphology protein 10 (MDM10, P18409); Mitochondrial distribution and morphology protein 12 (MDM12, Q92328); Cardiolipin synthase (CMP-forming) (CRD1, Q07560); lipase Cldp1 (CENPK1137D_3078, N1P9W4); transacylase Taz1p (CENPK1137D_1833, N1NWI7)

Metabolites:
(2E)-Hexadecenoyl-CoA; 1-MLCL(0:0/16:0/16:0/16:0); 1-palmitoylglycerol 3-phosphate; 2-MLCL(16:0/16:0/16:0/0:0); CDP-DG(14:0/14:1(11Z)); CDP-DG(18:1(9Z)/24:1(9Z)); CL(14:0/14:1(11Z)/18:1(9Z)/24:1(9Z)); Coenzyme A; Cytidine monophosphate; Cytidine triphosphate; Glycerol 3-phosphate; Glycerone phosphate; Hydrogen Ion; NADP; NADPH; PA(14:0/14:1(11Z)); PG(16:0/16:0); PGP(16:0/16:0); Palmityl-CoA; Phosphate; Pyrophosphate; Water

Steps:
1. Hydrogen Ion + Glycerone phosphate + NADPH => NADP + Glycerol 3-phosphate
2. (2E)-Hexadecenoyl-CoA + Glycerol 3-phosphate => Coenzyme A + 1-palmitoylglycerol 3-phosphate; catalysed by Glycerol-3-phosphate O-acyltransferase (GPT2, SCT1)
3. Palmityl-CoA + 1-palmitoylglycerol 3-phosphate => Coenzyme A + PA(14:0/14:1(11Z)); catalysed by oleoyl-CoA: lysophosphatidate acyltransferase (LOA1, ALE1, TGL4, SLC1, TGL5)
4. Transport: PA(14:0/14:1(11Z)) [Mitochondrial Outer Membrane] => PA(14:0/14:1(11Z)) [Inner Membrane]; transporter: Ups1/Mdm35p heterodimer (UPS1, MDM35)
5. Transport: PA(14:0/14:1(11Z)) [Endoplasmic Reticulum] => PA(14:0/14:1(11Z)) [Mitochondrial Outer Membrane]; transporter: ERMES COMPLEX (MMM1, MDM12, MDM10, MDM34)
6. PA(14:0/14:1(11Z)) + Cytidine triphosphate + Hydrogen Ion => CDP-DG(14:0/14:1(11Z)) + Pyrophosphate; catalysed by Phosphatidate cytidylyltransferase (CDS1, TAM41); EC 2.7.7.41
7. CDP-DG(14:0/14:1(11Z)) + Glycerol 3-phosphate => Cytidine monophosphate + PGP(16:0/16:0) + Hydrogen Ion; catalysed by CDP-diacylglycerol--glycerol-3-phosphate 3-phosphatidyltransferase (PGS1); EC 2.7.8.5
8. Water + PGP(16:0/16:0) => PG(16:0/16:0) + Phosphate; catalysed by Phosphatidylglycerophosphatase GEP4, mitochondrial (GEP4); EC 3.1.3.27
9. PG(16:0/16:0) + CDP-DG(18:1(9Z)/24:1(9Z)) => Cytidine monophosphate + CL(14:0/14:1(11Z)/18:1(9Z)/24:1(9Z)) + Hydrogen Ion; catalysed by Cardiolipin synthase (CMP-forming) (CRD1); EC 2.7.8.41
10. CL(14:0/14:1(11Z)/18:1(9Z)/24:1(9Z)) => CL(14:0/14:1(11Z)/18:1(9Z)/24:1(9Z)) (the change is not specified)
11. CL(14:0/14:1(11Z)/18:1(9Z)/24:1(9Z)) => 1-MLCL(0:0/16:0/16:0/16:0); catalysed by lipase Cldp1 (CENPK1137D_3078)
12. 1-MLCL(0:0/16:0/16:0/16:0) => 2-MLCL(16:0/16:0/16:0/0:0)
13. 2-MLCL(16:0/16:0/16:0/0:0) => 2-MLCL(16:0/16:0/16:0/0:0) (the change is not specified)
14. 2-MLCL(16:0/16:0/16:0/0:0) => CL(14:0/14:1(11Z)/18:1(9Z)/24:1(9Z)); catalysed by transacylase Taz1p (CENPK1137D_1833)

References:
PMID 8196651, PMID 7961476, PMID 15210723, PMID 7476212, PMID 8789261, PMID 9169874, PMID 11544256, PMID 8196765, PMID 24374639, PMID 7608137, PMID 1332308, PMID 8972579, PMID 8203164

Pathway: Cardiolipin Biosynthesis CL(14:0/14:1(11Z)/18:1(9Z)/24:1(9Z)) (SMP0007577, PW008435)